E. coli wt5h (JBEI/jqmm): genome-scale metabolic model of Escherichia coli str. K-12 substr. MG1655
File C13.sbml in the GitHub repository JBEI/jqmm.
LCMS :ru5p-D M-0 0.554(0.012) 0.143(0.010) 0.108(0.008) 0.103(0.009) 0.021(0.002) 0.071(0.005) - - - - - - -
LCMS :mal-L M-0 0.454(0.007) 0.252(0.004) 0.181(0.002) 0.095(0.001) 0.018(0.003) - - - - - - - -
LCMS :pyr M-0 0.636(0.009) 0.165(0.005) 0.055(0.006) 0.145(0.004) - - - - - - - - -
LCMS :pep M-0 0.624(0.010) 0.165(0.004) 0.060(0.009) 0.151(0.002) - - - - - - - - -
LCMS :fdp M-0 0.381(0.021) 0.244(0.006) 0.081(0.004) 0.116(0.016) 0.041(0.003) 0.017(0.002) 0.119(0.009) - - - - - -
LCMS :dhap M-0 0.584(0.007) 0.165(0.003) 0.094(0.006) 0.157(0.002) - - - - - - - - -
LCMS :s7p M-0 0.332(0.020) 0.197(0.010) 0.164(0.003) 0.127(0.009) 0.073(0.006) 0.071(0.006) 0.026(0.011) 0.010(0.009) - - - - -
LCMS :r5p M-0 0.537(0.015) 0.138(0.004) 0.102(0.010) 0.124(0.006) 0.021(0.003) 0.078(0.010) - - - - - - -

The model has 125 reactions, 111 metabolites and 161 genes. Metabolites by compartment: cytosol 111.

Subsystems (reactions, genes):
- Arginine and Proline Metabolism: 20, 20
- Purine and Pyrimidine Biosynthesis: 12, 11
- Tyrosine  Tryptophan  and Phenylalanine Metabolism: 12, 16
- Pentose Phosphate Pathway: 12, 12
- GlycolysisGluconeogenesis: 12, 22
- Valine  Leucine  and Isoleucine Metabolism: 10, 14
- Citric Acid Cycle: 8, 17
- Threonine and Lysine Metabolism: 7, 8
- Anaplerotic reactions: 6, 7
- Transport  Extracellular: 4, 11
- Glycine and Serine Metabolism: 4, 4
- Alternate Carbon Metabolism: 3, 8
- Alanine and Aspartate Metabolism: 2, 1
- Exchange and demand reactions: 2, 0
- Glutamate metabolism: 2, 3
- Reactions with no subsystem: 2, 1
- Pyruvate Metabolism: 1, 1
- Putative: 1, 3
- OUT: 1, 0
- Folate Metabolism: 1, 4
- Unassigned: 1, 2
- Oxidative Phosphorylation: 1, 1
- Histidine Metabolism: 1, 1